Ubiquinone and other terpenoid-quinone biosynthesis in an organism or community that the file does not name
Subsystem of bin39.mdl (vicru93/Community-scale-metabolic-modelling-in-AD), a genome-scale metabolic model of an organism or community that the file does not name. It holds 10 reactions and 8 genes.
The model file names no subsystems; reactions are grouped by the subsystem or pathway that their identifiers have in BiGG, VMH, KEGG or MetaCyc, so a group may be only a fragment of its pathway.

reaction | equation | compartment | EC | gene rule | PMID
rxn00527_c0: L-Tyrosine:2-oxoglutarate aminotransferase | 2-Oxoglutarate + L-Tyrosine ⇌ L-Glutamate + p-hydroxyphenylpyruvate | cytosol | 2.6.1.1, 2.6.1.5, 2.6.1.57, 2.6.1.9 | (bin39.fa_assembly.RAST.CDS.2275 and bin39.fa_assembly.RAST.CDS.3635 and bin39.fa_assembly.RAST.CDS.3635_mRNA and bin39.fa_assembly.RAST.CDS.2275_mRNA and bin39.fa_assembly.RAST.CDS.2346) or bin39.fa_assembly.RAST.CDS.288 or (bin39.fa_assembly.RAST.CDS.2376_mRNA and bin39.fa_assembly.RAST.CDS.288 and bin39.fa_assembly.RAST.CDS.2376) | -
rxn00966_c0: chorismate pyruvate-lyase (4-hydroxybenzoate-forming) | Chorismate → 4-Hydroxybenzoate + Pyruvate | cytosol | 4.1.3.40 | - | -
rxn03893_c0: all-trans-octaprenyl-diphosphate:4-hydroxybenzoate 3-octaprenyltransferase | 4-Hydroxybenzoate + Farnesylfarnesylgeraniol → 3-Octaprenyl-4-hydroxybenzoate + PPi + H+ | cytosol | 2.5.1.39, 2.5.1.- | - | -
rxn03393_c0: 3-octaprenyl-4-hydroxybenzoate carboxy-lyase | H+ + 3-Octaprenyl-4-hydroxybenzoate → CO2 + 2-Octaprenylphenol | cytosol | 4.1.1.- | - | -
rxn01258_c0: Chorismate hydroxymutase | Chorismate → Isochorismate | cytosol | 5.4.99.6, 5.4.4.2 | - | -
rxn11702_c0: 2-succinyl-5-enolpyruvyl-6-hydroxy-3-cyclohexene-1-carboxylate synthase | 2-Oxoglutarate + H+ + Isochorismate → CO2 + 2-Succinyl-5-enolpyruvyl-6-hydroxy-3-cyclohexene-1-carboxylate | cytosol | 2.2.1.9 | - | -
rxn11703_c0: 2-succinyl-6-hydroxy-2,4-cyclohexadiene-1-carboxylate synthase | 2-Succinyl-5-enolpyruvyl-6-hydroxy-3-cyclohexene-1-carboxylate → SHCHC + Pyruvate | cytosol | 4.2.99.20 | - | -
rxn02832_c0: (1R,6R)-6-hydroxy-2-succinylcyclohexa-2,4-diene-1-carboxylate hydrolyase (2-succinylbenzoate-forming) | SHCHC → H2O + Succinylbenzoate | cytosol | 4.2.1.113 | - | -
rxn02831_c0: O-Succinylbenzoate:CoA ligase (AMP-forming) | Succinylbenzoate + ATP + CoA → PPi + AMP + H+ + Succinylbenzoyl-CoA | cytosol | 6.2.1.26 | - | -
rxn03395_c0: S-adenosyl-L-methionine:3-(all-trans-octaprenyl)benzene-1,2-diol 2-O-methyltransferase | S-Adenosyl-L-methionine + 2-Octaprenyl-6-hydroxyphenol → S-Adenosyl-homocysteine + H+ + 2-Octaprenyl-6-methoxyphenol | cytosol | 2.1.1.222 | - | -